Glycolysis / Gluconeogenesis in Pantoea dispersa
Subsystem of Pantoea.dispersa_8_model (LanCong07/maize), a genome-scale metabolic model of Pantoea dispersa. It holds 6 reactions and 1 gene.
The model file names no subsystems; reactions are grouped by the subsystem or pathway that their identifiers have in BiGG, VMH, KEGG or MetaCyc, so a group may be only a fragment of its pathway.

- D-Glycerate 2-phosphate <-> H2O + Phosphoenolpyruvate in the cytosol. Enolase (EC 4.2.1.11), no gene assigned.
- Beta D glucose 6 phosphate <-> D-Fructose 6-phosphate in the cytosol. Glucose 6 phosphate isomerase (EC 5.3.1.9), no gene assigned.
- Glyceraldehyde 3-phosphate + NAD+ + Phosphate <-> 3-Phospho-D-glyceroyl phosphate + H+ + NADH in the cytosol. Glyceraldehyde-3-phosphate dehydrogenase (EC 1.2.1.12, 1.2.1.59), no gene assigned.
- 3-Phospho-D-glycerate + ATP <-> 3-Phospho-D-glyceroyl phosphate + ADP in the cytosol. Phosphoglycerate kinase (EC 2.7.2.3), no gene assigned.
- D-Glycerate 2-phosphate <-> 3-Phospho-D-glycerate in the cytosol. Phosphoglycerate mutase (EC 5.4.2.1, 5.4.2.11, 5.4.2.12), no gene assigned.
- ATP + H2O + Pyruvate -> AMP + 2 H+ + Phosphoenolpyruvate + Phosphate in the cytosol. Phosphoenolpyruvate synthase (EC 2.7.9.2), encoded by bin2_SPAdes_re_assembly_contigs_fa_30.